Lactobacillus amylophilus DSM 20533 = JCM 1125 (Tjmoutinho/Lactobacillus): Terpenoid backbone biosynthesis
Organism: Amylolactobacillus amylophilus DSM 20533 = JCM 1125
9 reactions and 8 genes.
The model file names no subsystems; reactions are grouped by the subsystem or pathway that their identifiers have in BiGG, VMH, KEGG or MetaCyc, so a group may be only a fragment of its pathway.

reaction | equation | compartment | EC | gene rule | PMID
ATP:(R)-mevalonate 5-phosphotransferase | ATP + Mevalonic acid <=> ADP + H+ + 5-phosphomevalonate | cytosol | 2.7.1.36 | 1423721_._3_._peg_._294 | -
ATP:(R)-5-phosphomevalonate phosphotransferase | ATP + H+ + 5-phosphomevalonate <=> ADP + 5-diphosphomevalonate | cytosol | 2.7.4.2 | 1423721_._3_._peg_._291 | -
ATP:(R)-5-diphosphomevalonate carboxy-lyase (adding ATP; isopentenyl-diphosphate-forming) | ATP + 5-diphosphomevalonate => ADP + Phosphate + CO2 + Isopentenyldiphosphate | cytosol | 4.1.1.33 | 1423721_._3_._peg_._292 or 1423721_._3_._peg_._293 | -
Isopentenyl-diphosphate delta3-delta2-isomerase | Isopentenyldiphosphate <=> DMAPP | cytosol | 5.3.3.2 | 1423721_._3_._peg_._289 | -
Dimethylallyl-diphosphate:isopentenyl-diphosphate | Isopentenyldiphosphate + DMAPP => PPi + H+ + Geranyldiphosphate | cytosol | 2.5.1.1 | 1423721_._3_._peg_._51 | -
Geranyl-diphosphate:isopentenyl-diphosphate geranyltrans-transferase | Isopentenyldiphosphate + Geranyldiphosphate => PPi + H+ + Farnesyldiphosphate | cytosol | 2.5.1.10 | 1423721_._3_._peg_._51 or 1423721_._3_._peg_._51 | -
Undecaprenyl diphosphate synthase | 8 Isopentenyldiphosphate + Farnesyldiphosphate <=> 8 PPi + 8 H+ + Bactoprenyl diphosphate | cytosol | 2.5.1.31 | 1423721_._3_._peg_._160 | -
(2E,6E)-farnesyl-diphosphate:isopentenyl-diphosphate farnesyltranstransferase (adding 3 isopentenyl units) | 3 Isopentenyldiphosphate + Farnesyldiphosphate => 3 PPi + 3 H+ + all-trans-Hexaprenyl diphosphate | cytosol | 2.5.1.83 | - | -
(R)-Mevalonate:NAD+ oxidoreductase (CoA-acetylating) | 2 NAD + CoA + Mevalonic acid <=> 2 NADH + 2 H+ + HMG-CoA | cytosol | 1.1.1.88 | 1423721_._3_._peg_._1174 | -